4-nitrotoluene degradation II in an organism or community that the file does not name
Subsystem of gapseq_com (YunliEricHsieh/IMIC), a genome-scale metabolic model of an organism or community that the file does not name. It holds 6 reactions and 13 genes.
The model file names no subsystems; reactions are grouped by the subsystem or pathway that their identifiers have in BiGG, VMH, KEGG or MetaCyc, so a group may be only a fragment of its pathway.

1. 2-Hydroxymuconate semialdehyde:NAD+ 6-oxidoreductase
   2-Hydroxymuconic semialdehyde-c0 + NAD-c0 + H2O-c0 => 2 H+-c0 + NADH-c0 + 2-Hydroxymuconate-c0  (c 8)
   Genes: HLX50_05320 and HLX50_12215 and HLX50_21100

2. 2-Hydroxymuconate semialdehyde:NAD+ 6-oxidoreductase
   2 H+-c0 + NADH-c0 + 2-Hydroxymuconate-c0 => 2-Hydroxymuconic semialdehyde-c0 + NAD-c0 + H2O-c0  (c 8)
   Genes: HLX50_05355 or HLX50_09775 or HLX50_10420 or HLX50_18945 or HLX50_19225

3. 2-Aminomuconate semialdehyde:NAD+ 6-oxidoreductase
   2-Aminomuconate semialdehyde-c0 + NAD-c0 + H2O-c0 => 3 H+-c0 + NADH-c0 + o-Aminomuconate-c0  (c 8)
   Genes: HLX50_07895 or HLX50_19220

4. 2-Aminomuconate semialdehyde:NAD+ 6-oxidoreductase
   3 H+-c0 + NADH-c0 + o-Aminomuconate-c0 => 2-Aminomuconate semialdehyde-c0 + NAD-c0 + H2O-c0  (c 8)
   Genes: HLX50_12895 or HLX50_17880

5. 2-hydroxy-5-methyl-cis,cis-muconic semialdehyde:NAD+ 6-oxidoreductase
   2-Hydroxy-5-methyl-cis,cis-muconic semialdehyde-c0 + NAD-c0 + H2O-c0 => 2 H+-c0 + NADH-c0 + 2-Hydroxy-5-methyl-cis,cis-muconate-c0  (c 8)
   Genes: HLX50_04795

6. 2-hydroxy-5-methyl-cis,cis-muconic semialdehyde:NAD+ 6-oxidoreductase
   2 H+-c0 + NADH-c0 + 2-Hydroxy-5-methyl-cis,cis-muconate-c0 => 2-Hydroxy-5-methyl-cis,cis-muconic semialdehyde-c0 + NAD-c0 + H2O-c0  (c 8)
   Genes: HLX50_09775 or HLX50_10420 or HLX50_18945